Pathway: Biosynthesis of secondary metabolites - Hydrogenophaga pseudoflava (part 2 of 3)
KEGG pathway hpse01110
Organism: Hydrogenophaga pseudoflava (Prokaryotes > Bacteria > Betaproteobacteria > Hydrogenophaga)
Derived from the reference map by orthology, which does not show that the pathway is active here.

Shikimate pathway, phosphoenolpyruvate + erythrose-4P => chorismate (module M00022, partly present)
3. 3-Dehydroquinate <=> 3-Dehydroshikimate. 3-Dehydroquinate <=> 3-Dehydroshikimate + H2O (R03084, EC 4.2.1.10). Catalysed by 3-dehydroquinate dehydratase II: aroQ (HPF_16850).
4. 3-Dehydroshikimate <=> Shikimate. Shikimate + NADP+ <=> 3-Dehydroshikimate + NADPH + H+ (R02413, EC 1.1.1.25). Catalysed by shikimate dehydrogenase: aroE2 (HPF_16615), aroE3 (HPF_16825).
5. Shikimate <=> Shikimate 3-phosphate. Reaction R02412. No gene is listed for this step.
6. Shikimate 3-phosphate <=> 5-O-(1-Carboxyvinyl)-3-phosphoshikimate. Phosphoenolpyruvate + Shikimate 3-phosphate <=> Orthophosphate + 5-O-(1-Carboxyvinyl)-3-phosphoshikimate (R03460, EC 2.5.1.19). Catalysed by 3-phosphoshikimate 1-carboxyvinyltransferase: aroA (HPF_17225).
7. 5-O-(1-Carboxyvinyl)-3-phosphoshikimate <=> Chorismate. 5-O-(1-Carboxyvinyl)-3-phosphoshikimate <=> Chorismate + Orthophosphate (R01714, EC 4.2.3.5). Catalysed by chorismate synthase: aroC (HPF_17040).

Ornithine-ammonia cycle (module M00978, partly present)
1. Ammonia <=> L-Glutamine. ATP + L-Glutamate + Ammonia <=> ADP + Orthophosphate + L-Glutamine (R00253, EC 6.3.1.2). Catalysed by glutamine synthetase: puuA1 (HPF_00595), glnT (HPF_00635), puuA2 (HPF_03880), puuA3 (HPF_11960), glnA (HPF_14825), HPF_17155.
2. L-Glutamine <=> Carbamoyl phosphate. 2 ATP + L-Glutamine + HCO3- + H2O <=> 2 ADP + Orthophosphate + L-Glutamate + Carbamoyl phosphate (R00575, EC 6.3.5.5). Catalysed by carbamoyl-phosphate synthase large subunit: carB (HPF_10460); carbamoyl-phosphate synthase small subunit: carA (HPF_10450).
3. Carbamoyl phosphate <=> L-Citrulline. Carbamoyl phosphate + L-Ornithine <=> Orthophosphate + L-Citrulline (R01398, EC 2.1.3.3). Catalysed by ornithine carbamoyltransferase: argF (HPF_07080).
4. L-Citrulline <=> N-(L-Arginino)succinate. ATP + L-Citrulline + L-Aspartate <=> AMP + Diphosphate + N-(L-Arginino)succinate (R01954, EC 6.3.4.5). Catalysed by argininosuccinate synthase: argG (HPF_07285).
5. N-(L-Arginino)succinate <=> L-Arginine. N-(L-Arginino)succinate <=> Fumarate + L-Arginine (R01086, EC 4.3.2.1). Catalysed by argininosuccinate lyase: argH1 (HPF_19170).
6. L-Arginine <=> CO2 + Ammonia. Reaction R13308. No gene is listed for this step.

Trehalose biosynthesis, D-glucose-1P => trehalose (module M00565, partly present)
1. D-Glucose 1-phosphate <=> ADP-glucose. ATP + D-Glucose 1-phosphate <=> Diphosphate + ADP-glucose (R00948, EC 2.7.7.27). Catalysed by glucose-1-phosphate adenylyltransferase: glgC (HPF_20815).
2. ADP-glucose <=> Amylose. ADP-glucose + Amylose <=> ADP + Amylose (R02421, EC 2.4.1.21). Catalysed by starch synthase: glgA (HPF_20820).
3. Amylose <=> Starch (R02110, EC 2.4.1.18). Catalysed by 1,4-alpha-glucan branching enzyme: glgB (HPF_20800).
4. Starch <=> Maltodextrin. Starch + n H2O <=> (n+1) Maltodextrin (R11261, EC 3.2.1.68). Catalysed by isoamylase: glgX (HPF_20805).
5. Maltodextrin <=> 1-alpha-D-[(1->4)-alpha-D-Glucosyl](n-1)-alpha-D-glucopyranoside. Reaction R01824. No gene is listed for this step.
6. 1-alpha-D-[(1->4)-alpha-D-Glucosyl](n-1)-alpha-D-glucopyranoside <=> alpha,alpha-Trehalose. Reaction R11256. No gene is listed for this step.

C10-C20 isoprenoid biosynthesis, bacteria (module M00364, partly present)
1. Dimethylallyl diphosphate + Isopentenyl diphosphate <=> Geranyl diphosphate. Dimethylallyl diphosphate + Isopentenyl diphosphate <=> Diphosphate + Geranyl diphosphate (R01658, EC 2.5.1.1). Catalysed by farnesyl diphosphate synthase: HPF_09390.
2. Geranyl diphosphate + Isopentenyl diphosphate <=> trans,trans-Farnesyl diphosphate. Geranyl diphosphate + Isopentenyl diphosphate <=> Diphosphate + trans,trans-Farnesyl diphosphate (R02003, EC 2.5.1.10). Catalysed by farnesyl diphosphate synthase: HPF_09390.
3. trans,trans-Farnesyl diphosphate + Isopentenyl diphosphate <=> Geranylgeranyl diphosphate. Reaction R02061. No gene is listed for this step.

Further reactions
* 3-Oxo-OPC8-CoA <=> OPC6-CoA. OPC6-CoA + Acetyl-CoA <=> CoA + 3-Oxo-OPC8-CoA (R07891, EC 2.3.1.16). Catalysed by acetyl-CoA acyltransferase: fadA2 (HPF_06065), fadA1 (HPF_03505).
* 3-Oxo-OPC6-CoA <=> OPC4-CoA. OPC4-CoA + Acetyl-CoA <=> CoA + 3-Oxo-OPC6-CoA (R07895, EC 2.3.1.16). Catalysed by acetyl-CoA acyltransferase: fadA2, fadA1.
* 3-Oxo-OPC4-CoA <=> (+)-7-Isojasmonic acid CoA. (+)-7-Isojasmonic acid CoA + Acetyl-CoA <=> CoA + 3-Oxo-OPC4-CoA (R07899, EC 2.3.1.16). Catalysed by acetyl-CoA acyltransferase: fadA2, fadA1.
* Geranylgeranyl diphosphate <=> Prephytoene diphosphate. 2 Geranylgeranyl diphosphate <=> Diphosphate + Prephytoene diphosphate (R02065, EC 2.5.1.32). Catalysed by 15-cis-phytoene synthase: crtB2 (HPF_15120).
* Prephytoene diphosphate <=> 15-cis-Phytoene. Prephytoene diphosphate <=> Diphosphate + 15-cis-Phytoene (R04218, EC 2.5.1.32). Catalysed by 15-cis-phytoene synthase: crtB2.
* Acetyl-CoA <=> Acetoacetyl-CoA. 2 Acetyl-CoA <=> CoA + Acetoacetyl-CoA (R00238, EC 2.3.1.16, 2.3.1.9). Catalysed by acetyl-CoA C-acetyltransferase: fadA2, thlA1 (HPF_07965), bktB (HPF_08475), fadA3 (HPF_10755), fadA4 (HPF_12715), phbA2 (HPF_14785), thlA2 (HPF_21130); acetyl-CoA acyltransferase: fadA2, fadA1.
* trans-Anhydromevalonate 5-phosphate <=> Isopentenyl phosphate. trans-Anhydromevalonate 5-phosphate <=> Isopentenyl phosphate + CO2 (R12895, EC 4.1.1.126). Catalysed by flavin prenyltransferase: ubiX2.
* 1,4-Dihydroxy-2-naphthoyl-CoA <=> 1,4-Dihydroxy-2-naphthoate. 1,4-Dihydroxy-2-naphthoyl-CoA + H2O <=> 1,4-Dihydroxy-2-naphthoate + CoA (R07262, EC 3.1.2.28). Catalysed by 1,4-dihydroxy-2-naphthoyl-CoA hydrolase: HPF_00795.
* D-Ribulose 1,5-bisphosphate <=> 2-Phosphoglycolate + 3-Phospho-D-glycerate. D-Ribulose 1,5-bisphosphate + Oxygen <=> 3-Phospho-D-glycerate + 2-Phosphoglycolate (R03140, EC 4.1.1.39). Catalysed by ribulose-bisphosphate carboxylase large chain: cbbL (HPF_05955); ribulose-bisphosphate carboxylase small chain: cbbS1 (HPF_05960).
* 2-Phosphoglycolate <=> Glycolate. 2-Phosphoglycolate + H2O <=> Glycolate + Orthophosphate (R01334, EC 3.1.3.18). Catalysed by phosphoglycolate phosphatase: gph1 (HPF_06210), ppaX (HPF_18760), cbbZP (HPF_21625).
* Glycolate + Oxygen <=> Glyoxylate + Hydrogen peroxide (R00475, EC 1.1.3.15). Catalysed by glycolate dehydrogenase FAD-linked subunit: HPF_02675; glycolate dehydrogenase FAD-binding subunit: HPF_01105; glycolate dehydrogenase iron-sulfur subunit: lutA (HPF_01110).
* Glyoxylate + L-Glutamate <=> 2-Oxoglutarate + Glycine. Glycine + 2-Oxoglutarate <=> Glyoxylate + L-Glutamate (R00372, EC 2.6.1.-). Catalysed by 2-aminoadipate transaminase: lysN1 (HPF_10180), lysN2 (HPF_21300).
* Glycine <=> L-Serine. 5,10-Methylenetetrahydrofolate + Glycine + H2O <=> Tetrahydrofolate + L-Serine (R00945, EC 2.1.2.1). Catalysed by glycine hydroxymethyltransferase: glyA2 (HPF_16100).
* Hydroxypyruvate <=> D-Glycerate. D-Glycerate + NAD+ <=> Hydroxypyruvate + NADH + H+ (R01388, EC 1.1.1.29, 1.1.1.81). Catalysed by glycerate dehydrogenase: hprA2 (HPF_15935); glyoxylate/hydroxypyruvate/2-ketogluconate reductase: ghrB2 (HPF_08265); glyoxylate/hydroxypyruvate reductase: ghrA1 (HPF_16645), ghrA2 (HPF_21030).
* Hydroxypyruvate <=> D-Glycerate. D-Glycerate + NADP+ <=> Hydroxypyruvate + NADPH + H+ (R01392, EC 1.1.1.79, 1.1.1.81). Catalysed by glyoxylate/hydroxypyruvate/2-ketogluconate reductase: ghrB2; glyoxylate/hydroxypyruvate reductase: ghrA1, ghrA2.
* Glycine <=> Ammonia. Glycine + Tetrahydrofolate + NAD+ <=> 5,10-Methylenetetrahydrofolate + Ammonia + CO2 + NADH + H+ (R01221, EC 1.4.1.27). Catalysed by glycine cleavage system P protein (glycine dehydrogenase): gcvP (HPF_16555); dihydrolipoyl dehydrogenase: lpdA (HPF_10515), lpd (HPF_10580); glycine cleavage system T protein (aminomethyltransferase): gcvT (HPF_16545); glycine cleavage system H protein: gcvH (HPF_16550).
* 1,4-Dihydroxy-2-naphthoate + all-trans-Polyprenyl diphosphate <=> Demethylmenaquinol. all-trans-Polyprenyl diphosphate + 1,4-Dihydroxy-2-naphthoate <=> Demethylmenaquinol + Diphosphate + CO2 (R10757, EC 2.5.1.74). Catalysed by 1,4-dihydroxy-2-naphthoate polyprenyltransferase: menA (HPF_00510).
* Demethylmenaquinol <=> Menaquinol. Demethylmenaquinol + S-Adenosyl-L-methionine <=> Menaquinol + S-Adenosyl-L-homocysteine (R09736, EC 2.1.1.163). Catalysed by demethylmenaquinone methyltransferase / 2-methoxy-6-polyprenyl-1,4-benzoquinol methylase: ubiE1, ubiE2.
* 5-Methoxy-2-methyl-3-(all-trans-polyprenyl)benzene-1,4-diol <=> 3-Demethylubiquinol. 5-Methoxy-2-methyl-3-(all-trans-polyprenyl)benzene-1,4-diol + Reduced acceptor + Oxygen <=> 3-Demethylubiquinol + Acceptor + H2O (R12067, EC 1.14.99.60). Catalysed by 3-demethoxyubiquinol 3-hydroxylase: coq7 (HPF_20020).
* D-Fructose 6-phosphate <=> D-Mannose 6-phosphate. D-Mannose 6-phosphate <=> D-Fructose 6-phosphate (R00772, EC 5.3.1.8). Catalysed by mannose-1-phosphate guanylyltransferase / mannose-6-phosphate isomerase: rfbM (HPF_17855).
* D-Mannose 6-phosphate <=> D-Mannose 1-phosphate (R01818, EC 5.4.2.8). Catalysed by phosphomannomutase: algC (HPF_18180).
* D-Mannose 1-phosphate <=> GDP-mannose. GTP + D-Mannose 1-phosphate <=> Diphosphate + GDP-mannose (R00885, EC 2.7.7.13). Catalysed by mannose-1-phosphate guanylyltransferase / mannose-6-phosphate isomerase: rfbM.
* Uroporphyrinogen III <=> Precorrin 2. 2 S-Adenosyl-L-methionine + Uroporphyrinogen III <=> 2 S-Adenosyl-L-homocysteine + Precorrin 2 (R03194, EC 2.1.1.107). Catalysed by uroporphyrin-III C-methyltransferase: cysG2 (HPF_17600), sumT (HPF_18295); uroporphyrin-III C-methyltransferase: hemX (HPF_18785).
* Anthranilate <=> Anthraniloyl-CoA. ATP + Anthranilate + CoA <=> AMP + Diphosphate + Anthraniloyl-CoA (R00982, EC 6.2.1.32). Catalysed by 2-aminobenzoate-CoA ligase: bclA1 (HPF_03090).
* Anthraniloyl-CoA <=> 2-Methylquinolin-4-ol. Anthraniloyl-CoA + 2 Malonyl-CoA <=> 2-Methylquinolin-4-ol + 3 CO2 + 3 CoA (R12049, EC 2.3.1.-). Catalysed by acyl carrier protein: HPF_16310, acpP1 (HPF_16320), acpP2 (HPF_18700).
* Indoleglycerol phosphate <=> Indole. Indoleglycerol phosphate <=> Indole + D-Glyceraldehyde 3-phosphate (R02340, EC 4.2.1.20). Catalysed by tryptophan synthase alpha chain: trpA; tryptophan synthase beta chain: trpB2; tryptophan synthase beta chain: trpB1.
* L-Methionine <=> S-Adenosyl-L-methionine. Orthophosphate + Diphosphate + S-Adenosyl-L-methionine <=> ATP + L-Methionine + H2O (R00177, EC 2.5.1.6). Catalysed by S-adenosylmethionine synthetase: metK (HPF_19875).
* Prephenate <=> L-Arogenate. Oxaloacetate + L-Arogenate <=> L-Aspartate + Prephenate (R01731, EC 2.6.1.57). Catalysed by aromatic-amino-acid transaminase: tyrB.
* Siroheme <=> 12,18-Didecarboxysiroheme. Siroheme <=> 12,18-Didecarboxysiroheme + 2 CO2 (R12000, EC 4.1.1.111). Catalysed by siroheme decarboxylase: HPF_07375, HPF_07380, HPF_07385.
* L-Arogenate <=> L-Phenylalanine. L-Arogenate <=> L-Phenylalanine + H2O + CO2 (R00691, EC 4.2.1.51). Catalysed by chorismate mutase / prephenate dehydratase: pheA.
* L-Glutamate + L-Cysteine => gamma-L-Glutamyl-L-cysteine. ATP + L-Glutamate + L-Cysteine <=> ADP + Orthophosphate + gamma-L-Glutamyl-L-cysteine (R00894, EC 6.3.2.2). Catalysed by glutamate---cysteine ligase: gshA (HPF_08515), HPF_21895.
* L-Histidine => Hercynine. L-Histidine + 3 S-Adenosyl-L-methionine + H+ <=> Hercynine + 3 S-Adenosyl-L-homocysteine (R01169, EC 2.1.1.44). Catalysed by L-histidine Nalpha-methyltransferase: egtD (HPF_06425).
* trans,trans-Farnesyl diphosphate <=> di-trans,poly-cis-Undecaprenyl diphosphate. trans,trans-Farnesyl diphosphate + 8 Isopentenyl diphosphate <=> di-trans,poly-cis-Undecaprenyl diphosphate + 8 Diphosphate (R06447, EC 2.5.1.31). Catalysed by undecaprenyl diphosphate synthase: ispU (HPF_10390).
* trans,trans-Farnesyl diphosphate <=> all-trans-Octaprenyl diphosphate. trans,trans-Farnesyl diphosphate + 5 Isopentenyl diphosphate <=> all-trans-Octaprenyl diphosphate + 5 Diphosphate (R09248, EC 2.5.1.90). Catalysed by octaprenyl-diphosphate synthase: ispB1 (HPF_12290), ispB2 (HPF_19515).
* S-Farnesyl protein <=> Protein C-terminal S-farnesyl-L-cysteine. S-Farnesyl protein + H2O <=> Protein C-terminal S-farnesyl-L-cysteine + Peptide (R09845, EC 3.4.24.84). Catalysed by STE24 endopeptidase: htpX2 (HPF_17955).
* Acyl-carrier protein + Malonyl-CoA <=> Malonyl-[acyl-carrier protein]. Malonyl-CoA + Acyl-carrier protein <=> CoA + Malonyl-[acyl-carrier protein] (R01626, EC 2.3.1.39). Catalysed by [acyl-carrier-protein] S-malonyltransferase: fabD (HPF_18710).
* Acetyl-CoA <=> Malonyl-CoA. ATP + Acetyl-CoA + HCO3- <=> ADP + Orthophosphate + Malonyl-CoA (R00742, EC 6.4.1.2). Catalysed by acetyl-CoA carboxylase, biotin carboxylase subunit: accC (HPF_04165); acetyl-CoA carboxylase carboxyl transferase subunit alpha: accA7 (HPF_16045); acetyl-CoA carboxylase carboxyl transferase subunit beta: accD2 (HPF_18615); acetyl-CoA carboxylase biotin carboxyl carrier protein: accB (HPF_04160); acetyl-CoA/propionyl-CoA/long-chain acyl-CoA carboxylase, biotin carboxylase, biotin carboxyl carrier protein: accA5 (HPF_13085).
* Acetaldehyde <=> Acetate. Acetaldehyde + NAD+ + H2O <=> Acetate + NADH + H+ (R00710, EC 1.2.1.3). Catalysed by aldehyde dehydrogenase (NAD+): alkH (HPF_13170).
* Acetate <=> Acetyl-CoA. ATP + Acetate + CoA <=> AMP + Diphosphate + Acetyl-CoA (R00235, EC 6.2.1.1). Catalysed by acetyl-CoA synthetase: acsA2 (HPF_07240), acsA4 (HPF_13230), acsA5 (HPF_15015), acsA6 (HPF_21435).
* Propanoyl-CoA + Acetyl-CoA <=> 2-Methylacetoacetyl-CoA. Propanoyl-CoA + Acetyl-CoA <=> CoA + 2-Methylacetoacetyl-CoA (R00927, EC 2.3.1.16). Catalysed by acetyl-CoA acyltransferase: fadA2, fadA1.
* cis-beta-D-Glucosyl-2-hydroxycinnamate <=> cis-2-Hydroxycinnamate. cis-beta-D-Glucosyl-2-hydroxycinnamate + H2O <=> cis-2-Hydroxycinnamate + D-Glucose (R04998, EC 3.2.1.21). Catalysed by beta-glucosidase: bglB (HPF_02270).
* Acetaldehyde <=> Acetate. Acetaldehyde + NADP+ + H2O <=> Acetate + NADPH + H+ (R00711, EC 1.2.1.-). Catalysed by aldehyde dehydrogenase: acoD (HPF_17590).
* Malonyl-CoA <=> Dodecanoyl-[acyl-carrier protein]. Malonyl-CoA + Acetyl-CoA <=> Dodecanoyl-[acyl-carrier protein] (R11671). Catalysed by 3-oxoacyl-[acyl-carrier protein] reductase: fabG1 (HPF_00360), fabG7 (HPF_10745), fabG9 (HPF_13275), fabG10 (HPF_16250), fabG11 (HPF_18705), fabG12 (HPF_19095); enoyl-[acyl-carrier protein] reductase I: fabI (HPF_11105); [acyl-carrier-protein] S-malonyltransferase: fabD.
* 4-Hydroxybenzoyl-CoA <=> 4-Hydroxybenzoate. 4-Hydroxybenzoyl-CoA + H2O <=> 4-Hydroxybenzoate + CoA (R01301, EC 3.1.2.23). Catalysed by 4-hydroxybenzoyl-CoA thioesterase: HPF_07955.
* Pyruvate <=> Phosphoenolpyruvate. ATP + Pyruvate + H2O <=> AMP + Phosphoenolpyruvate + Orthophosphate (R00199, EC 2.7.9.2). Catalysed by pyruvate, water dikinase: ppsA (HPF_09880).
* Pyruvate <=> Phosphoenolpyruvate. ATP + Pyruvate <=> ADP + Phosphoenolpyruvate (R00200, EC 2.7.1.40). Catalysed by pyruvate kinase: pykA (HPF_22305).
* Pyruvate <=> Acetyl-CoA. Pyruvate + CoA + NAD+ <=> Acetyl-CoA + CO2 + NADH + H+ (R00209, EC 1.2.1.104). Catalysed by pyruvate dehydrogenase E1 component: aceE1 (HPF_10505), aceE2 (HPF_18115); dihydrolipoyl dehydrogenase: lpdA, lpd; pyruvate dehydrogenase E2 component (dihydrolipoyllysine-residue acetyltransferase): aceF (HPF_10510).
* Oxaloacetate <=> Phosphoenolpyruvate. GTP + Oxaloacetate <=> GDP + Phosphoenolpyruvate + CO2 (R00431, EC 4.1.1.32). Catalysed by phosphoenolpyruvate carboxykinase (GTP): pckG (HPF_00965).
* Oxaloacetate <=> Phosphoenolpyruvate. ITP + Oxaloacetate <=> IDP + Phosphoenolpyruvate + CO2 (R00726, EC 4.1.1.32). Catalysed by phosphoenolpyruvate carboxykinase (GTP): pckG.
* 4-Coumarate <=> 4-Hydroxystyrene. 4-Coumarate <=> 4-Hydroxystyrene + CO2 (R02952, EC 4.1.1.102). Catalysed by flavin prenyltransferase: ubiX2.
* Sinapyl alcohol <=> Syringyl lignin (R03919, EC 1.11.1.21). Catalysed by catalase-peroxidase: katG (HPF_21440).
* (S)-4-Hydroxymandelate <=> 4-Hydroxyphenylglyoxylate. (S)-4-Hydroxymandelate + Oxygen <=> 4-Hydroxyphenylglyoxylate + Hydrogen peroxide (R06633, EC 1.1.3.46). Catalysed by 4-hydroxymandelate oxidase: HPF_09820.
* L-Tyrosine <=> 3-(4-Hydroxyphenyl)pyruvate. L-Tyrosine + 2-Oxoglutarate <=> 3-(4-Hydroxyphenyl)pyruvate + L-Glutamate (R00734, EC 2.6.1.57, 2.6.1.9). Catalysed by histidinol-phosphate aminotransferase: hisC1, pat, hisC2; aromatic-amino-acid transaminase: tyrB.
* Coniferyl alcohol <=> Guaiacyl lignin (R02596, EC 1.11.1.21). Catalysed by catalase-peroxidase: katG.
* 4-Coumaryl alcohol <=> p-Hydroxyphenyl lignin (R04007, EC 1.11.1.21). Catalysed by catalase-peroxidase: katG.
* Dimethylallyl diphosphate <=> tRNA containing 6-isopentenyladenosine. Dimethylallyl diphosphate + tRNA adenine <=> Diphosphate + tRNA containing 6-isopentenyladenosine (R01122, EC 2.5.1.75). Catalysed by tRNA dimethylallyltransferase: miaA (HPF_08910).
* Dimethylallyl diphosphate <=> 1-Hydroxy-2-methyl-2-butenyl 4-diphosphate. Dimethylallyl diphosphate + 2 Oxidized ferredoxin + H2O <=> 1-Hydroxy-2-methyl-2-butenyl 4-diphosphate + 2 Reduced ferredoxin + 2 H+ (R08210, EC 1.17.7.4). Catalysed by 4-hydroxy-3-methylbut-2-en-1-yl diphosphate reductase: ispH.
* Menaquinone <=> Menaquinol. Menaquinone + H+ + NADH <=> Menaquinol + NAD+ (R02964, EC 1.6.5.2). Catalysed by NAD(P)H dehydrogenase (quinone): pnpB (HPF_16335); NAD(P)H dehydrogenase (quinone): qorB (HPF_15985).
* 2,3-Dihydroxybenzoate <=> Enterochelin. 6 ATP + 3 2,3-Dihydroxybenzoate + 3 L-Serine <=> Enterochelin + 6 AMP + 6 Diphosphate (R07644, EC 6.3.2.14). Catalysed by 2,3-dihydroxybenzoate---[aryl-carrier protein] ligase: dhbE (HPF_08120).
* Phylloquinol <=> Phylloquinone. Phylloquinone + NADH + H+ <=> Phylloquinol + NAD+ (R03816, EC 1.6.5.2). Catalysed by NAD(P)H dehydrogenase (quinone): pnpB; NAD(P)H dehydrogenase (quinone): qorB.
* L-Valine <=> 3-Methyl-2-oxobutanoic acid. L-Valine + Pyruvate <=> 3-Methyl-2-oxobutanoic acid + L-Alanine (R01215, EC 2.6.1.66). Catalysed by alanine-synthesizing transaminase: alaA (HPF_09970).
* 2-Oxoglutarate <=> Succinyl-CoA. 2-Oxoglutarate + CoA + NAD+ <=> Succinyl-CoA + CO2 + NADH + H+ (R08549, EC 1.2.1.105). Catalysed by 2-oxoglutarate dehydrogenase E1 component: sucA (HPF_10570); dihydrolipoyl dehydrogenase: lpdA, lpd; 2-oxoglutarate dehydrogenase E2 component (dihydrolipoamide succinyltransferase): sucB (HPF_10575).
* L-Glutamate <=> 2-Oxoglutarate. 2 L-Glutamate + NADP+ <=> L-Glutamine + 2-Oxoglutarate + NADPH + H+ (R00114, EC 1.4.1.13). Catalysed by glutamate synthase (NADPH) large chain: gltB2 (HPF_19765); glutamate synthase (NADPH) small chain: gltB1 (HPF_19760).
* L-Glutamate <=> L-Glutamyl 5-phosphate. ATP + L-Glutamate <=> ADP + L-Glutamyl 5-phosphate (R00239, EC 2.7.2.11). Catalysed by glutamate 5-kinase: proB (HPF_19495).
* L-Glutamate <=> N-Acetyl-L-glutamate. Acetyl-CoA + L-Glutamate <=> CoA + N-Acetyl-L-glutamate (R00259, EC 2.3.1.1). Catalysed by glutamate N-acetyltransferase / amino-acid N-acetyltransferase: argJ (HPF_19565); amino-acid N-acetyltransferase: argA (HPF_13650); N-acetylglutamate synthase: mshD (HPF_10005).
* N-Acetyl-L-glutamate <=> N-Acetyl-L-glutamate 5-phosphate. ATP + N-Acetyl-L-glutamate <=> ADP + N-Acetyl-L-glutamate 5-phosphate (R02649, EC 2.7.2.8). Catalysed by acetylglutamate kinase: argB (HPF_03465).
* Uroporphyrinogen I <=> Coproporphyrinogen I. Uroporphyrinogen I <=> Coproporphyrinogen I + 4 CO2 (R04972, EC 4.1.1.37). Catalysed by uroporphyrinogen decarboxylase: hemE.
* Heme <=> Heme O. Heme + H2O + trans,trans-Farnesyl diphosphate <=> Heme O + Diphosphate (R07411, EC 2.5.1.141). Catalysed by heme o synthase: ctaB (HPF_04775).
* Heme O <=> Heme A. Heme O + H2O + 2 Acceptor <=> Heme A + 2 Reduced acceptor (R07412, EC 1.17.99.9). Catalysed by heme a synthase: ctaA (HPF_04770).
* Heme <=> Biliverdin-IX-delta. Heme + 3 Reduced acceptor + 3 Oxygen <=> Biliverdin-IX-delta + CO + Fe2+ + 3 Acceptor + 3 H2O (R11816, EC 1.14.99.58). Catalysed by heme oxygenase (biliverdin-IX-beta and delta-forming): HPF_08495.
* 3-Phospho-D-glycerate <=> 3-Phospho-D-glyceroyl phosphate. ATP + 3-Phospho-D-glycerate <=> ADP + 3-Phospho-D-glyceroyl phosphate (R01512, EC 2.7.2.3). Catalysed by phosphoglycerate kinase: pgk1 (HPF_06220), pgk2 (HPF_22510).
* 3-Phospho-D-glycerate <=> 3-Phosphonooxypyruvate. 3-Phospho-D-glycerate + NAD+ <=> 3-Phosphonooxypyruvate + NADH + H+ (R01513, EC 1.1.1.95). Catalysed by D-3-phosphoglycerate dehydrogenase / 2-oxoglutarate reductase: serA1 (HPF_07310), serA2 (HPF_08010), hprA1 (HPF_13530).
* L-Serine <=> Pyruvate. L-Serine <=> Pyruvate + Ammonia (R00220, EC 4.3.1.17, 4.3.1.19). Catalysed by L-serine dehydratase: sdaA (HPF_16585); threonine dehydratase: tdcB1 (HPF_00985), ilvA (HPF_20030), tdcB2 (HPF_21320).
* L-Serine <=> O-Phospho-L-serine. O-Phospho-L-serine + H2O <=> L-Serine + Orthophosphate (R00582, EC 3.1.3.3). Catalysed by phosphoserine phosphatase: serB (HPF_10265).
* O-Phospho-L-serine <=> 3-Phosphonooxypyruvate. O-Phospho-L-serine + 2-Oxoglutarate <=> 3-Phosphonooxypyruvate + L-Glutamate (R04173, EC 2.6.1.52). Catalysed by phosphoserine aminotransferase: serC (HPF_17210).
* L-Cystathionine <=> L-Homocysteine. L-Cystathionine + H2O <=> L-Homocysteine + Ammonia + Pyruvate (R01286, EC 4.4.1.13). Catalysed by cysteine-S-conjugate beta-lyase: metC (HPF_10695).
* L-Homocysteine <=> L-Methionine. 5-Methyltetrahydrofolate + L-Homocysteine <=> Tetrahydrofolate + L-Methionine (R00946, EC 2.1.1.13). Catalysed by 5-methyltetrahydrofolate--homocysteine methyltransferase: metH1 (HPF_01020), metH2 (HPF_01075).
* 2-(2'-Methylthio)ethylmalic acid <=> 3-(2'-Methylthio)ethylmalic acid (R08620, EC 4.2.1.170). Catalysed by 3-isopropylmalate/(R)-2-methylmalate dehydratase large subunit: leuC.
* 2-Oxo-5-methylthiopentanoic acid <=> Homomethionine. 2-Oxo-5-methylthiopentanoic acid + L-Amino acid <=> Homomethionine + 2-Oxo acid (R08622, EC 2.6.1.-). Catalysed by branched-chain amino acid aminotransferase: ilvE.
* D-Glycerate <=> 2-Phospho-D-glycerate. D-Glycerate + ATP <=> 2-Phospho-D-glycerate + ADP (R08572, EC 2.7.1.165). Catalysed by glycerate 2-kinase: ttuD1 (HPF_05450), ttuD2 (HPF_15925).
* 2-Phospho-D-glycerate <=> Phosphoenolpyruvate. 2-Phospho-D-glycerate <=> Phosphoenolpyruvate + H2O (R00658, EC 4.2.1.11). Catalysed by enolase 1/2/3: eno (HPF_17725).
* 2-Phospho-D-glycerate <=> 3-Phospho-D-glycerate (R01518, EC 5.4.2.11). Catalysed by 2,3-bisphosphoglycerate-dependent phosphoglycerate mutase: gpmA (HPF_04965); 2,3-bisphosphoglycerate-dependent phosphoglycerate mutase: gpgP (HPF_20745).
* Ammonia <=> L-Glutamine. L-Glutamine + H2O <=> L-Glutamate + Ammonia (R00256, EC 6.3.5.5). Catalysed by carbamoyl-phosphate synthase large subunit: carB; carbamoyl-phosphate synthase small subunit: carA.
* L-Proline <=> (S)-1-Pyrroline-5-carboxylate. L-Proline + NAD+ <=> (S)-1-Pyrroline-5-carboxylate + NADH + H+ (R01248, EC 1.5.1.2). Catalysed by pyrroline-5-carboxylate reductase: proC (HPF_02940).
* L-Proline <=> (S)-1-Pyrroline-5-carboxylate. L-Proline + NADP+ <=> (S)-1-Pyrroline-5-carboxylate + NADPH + H+ (R01251, EC 1.5.1.2). Catalysed by pyrroline-5-carboxylate reductase: proC.
* L-Proline <=> (S)-1-Pyrroline-5-carboxylate. L-Proline + Quinone <=> (S)-1-Pyrroline-5-carboxylate + Hydroquinone (R01253, EC 1.5.5.2). Catalysed by RHH-type transcriptional regulator, proline utilization regulon repressor / proline dehydrogenase / delta 1-pyrroline-5-carboxylate dehydrogenase: putA (HPF_02655).
* ATP + Glycerol <=> ADP + sn-Glycerol 3-phosphate (R00847, EC 2.7.1.30). Catalysed by glycerol kinase: glpK (HPF_02945).
* Links D-Glyceraldehyde and D-Glycerate. D-Glyceraldehyde + NAD+ + H2O <=> D-Glycerate + NADH + H+ (R01752, EC 1.2.1.3). Catalysed by aldehyde dehydrogenase (NAD+): alkH.
* CDP-diacylglycerol <=> Phosphatidylserine. CDP-diacylglycerol + L-Serine <=> CMP + Phosphatidylserine (R01800, EC 2.7.8.8). Catalysed by CDP-diacylglycerol---serine O-phosphatidyltransferase: HPF_14135.
* Phosphatidylserine <=> Phosphatidylethanolamine. Phosphatidylserine <=> Phosphatidylethanolamine + CO2 (R02055, EC 4.1.1.65). Catalysed by phosphatidylserine decarboxylase: psd1 (HPF_03275), psd2 (HPF_09305).
* Phosphatidate <=> CDP-diacylglycerol. CTP + Phosphatidate <=> Diphosphate + CDP-diacylglycerol (R01799, EC 2.7.7.41). Catalysed by phosphatidate cytidylyltransferase: HPF_04085, cdsA (HPF_10395).
* Phosphatidate <=> 1-Acyl-sn-glycerol 3-phosphate. Phosphatidate + CoA <=> 1-Acyl-sn-glycerol 3-phosphate + Acyl-CoA (R02241, EC 2.3.1.51). Catalysed by 1-acyl-sn-glycerol-3-phosphate acyltransferase: plsC2 (HPF_04545), plsC3 (HPF_21190).
* 1,2-Diacyl-sn-glycerol <=> Phosphatidate. ATP + 1,2-Diacyl-sn-glycerol <=> ADP + Phosphatidate (R02240, EC 2.7.1.107). Catalysed by diacylglycerol kinase (ATP): dgkA1 (HPF_11460), dgkA2 (HPF_14160).
* Links Triacylglycerol and 1,2-Diacyl-sn-glycerol. Triacylglycerol + CoA <=> 1,2-Diacyl-sn-glycerol + Acyl-CoA (R02251, EC 2.3.1.20). Catalysed by wax synthase / diacylglycerol O-acyltransferase: tgs1 (HPF_03405), HPF_05545.
* ADP <=> ATP. ATP + NDP <=> ADP + Nucleoside triphosphate (R00331, EC 2.7.4.6). Catalysed by nucleoside-diphosphate kinase: ndk (HPF_10615).
* L-Glutamate 5-semialdehyde <=> L-Glutamyl 5-phosphate. L-Glutamate 5-semialdehyde + Orthophosphate + NADP+ <=> L-Glutamyl 5-phosphate + NADPH + H+ (R03313, EC 1.2.1.41). Catalysed by glutamate-5-semialdehyde dehydrogenase: proA3 (HPF_21900).
